One subsystem of GCA_003086375-draft (mjrimon/Sulfolobus-panGEM), a genome-scale metabolic model of an organism or community that the file does not name: 7 reactions and 1 gene.

- H2O + Acetamide => NH3 + Acetate in the cytosol. Acetamide amidohydrolase (EC 3.5.1.4), encoded by PVU71069.1.
- H2O + H+ + 2-Phenylacetamide => NH3 + PACT in the cytosol. 2-phenylacetamide amidohydrolase (EC 3.5.1.4), encoded by PVU71069.1.
- H2O + Indole-3-acetamide => NH3 + Indoleacetate in the cytosol. Indole-3-acetamide amidohydrolase (EC 3.5.1.4), encoded by PVU71069.1.
- H2O + 4-Guanidinobutanamide => NH3 + 4-Guanidinobutanoate in the cytosol. 4-Guanidinobutanamide amidohydrolase (EC 3.5.1.4), encoded by PVU71069.1.
- H2O + Acrylamide => NH3 + Acrylate in the cytosol. AMID5 (EC 3.5.1.4), encoded by PVU71069.1.
- H2O + Benzamide => NH3 + Benzoate in the cytosol. Acylamide aminohydrolase (EC 3.5.1.4), encoded by PVU71069.1.
- H2O + Monocarboxylic acid amide => NH3 + Carboxylic acid in the cytosol. Monocarboxylic acid amide amidohydrolase (EC 3.5.1.4), encoded by PVU71069.1.

Subsystem: L-arginine degradation X (arginine monooxygenase pathway)